# Sulfur relay system - Rhodococcus sp. H-CA8f
KEGG pathway rhoh04122
Organism: Rhodococcus sp. H-CA8f (Prokaryotes > Bacteria > Actinomycetota > Rhodococcus)
Derived from the reference map by orthology, which does not show that the pathway is active here.
Only part of this genome's gene assignments is listed here.
Class: Genetic Information Processing > Folding, sorting and degradation

Interactions and regulation (reference wiring, genes placed by orthology)
CPI83_08620 [iscS]/CPI83_17680 [iscS] activates CPI83_06175 [TST] group (CPI83_06175 [TST], CPI83_10320 [TST], CPI83_12050 [TST], CPI83_18685 [TST], CPI83_23070 [TST]).
CPI83_08620 [iscS]/CPI83_17680 [iscS] activates CPI83_18290 [moeZR].

Genes
CPI83_17675: tRNA 2-thiouridine(34) synthase MnmA [K00566; EC 2.8.1.13]
CPI83_06175: sulfurtransferase [K01011; EC 2.8.1.1, 2.8.1.2]
CPI83_10320: sulfurtransferase [K01011; EC 2.8.1.1, 2.8.1.2]
CPI83_12050: sulfurtransferase [K01011; EC 2.8.1.1, 2.8.1.2]
CPI83_18685: sulfurtransferase [K01011; EC 2.8.1.1, 2.8.1.2]
CPI83_23070: sulfurtransferase [K01011; EC 2.8.1.1, 2.8.1.2]
thiS (CPI83_21780): sulfur carrier protein [K03154]
CPI83_17885: molybdenum cofactor biosynthesis protein MoaE [K03635; EC 2.8.1.12]
CPI83_17880: bifunctional molybdenum cofactor biosynthesis protein MoaC\/MoaB [K03637; EC 4.6.1.17]
CPI83_17870: GTP 3',8-cyclase MoaA [K03639; EC 4.1.99.22]
CPI83_08620: aminotransferase class V-fold PLP-dependent enzyme [K04487; EC 2.8.1.7]
CPI83_17680: cysteine desulfurase [K04487; EC 2.8.1.7]
CPI83_18290: adenylyltransferase\/sulfurtransferase MoeZ [K21147; EC 2.7.7.80, 2.7.7.-, 2.8.1.11, 2.8.1.-]
